Cardiolipin Biosynthesis CL(i-14:0/17:0/21:0/i-22:0) (SMP0237467, PW239213)

Organism: Homo sapiens
Category: Metabolite Pathway / Metabolic

Description
Cardiolipin (CL) is an important component of the inner mitochondrial membrane where it constitutes about 20% of the total lipid composition. It is essential for the optimal function of numerous enzymes that are involved in mitochondrial energy metabolism (Wikipedia). Cardiolipin biosynthesis occurs mainly in the mitochondria, but there also exists an alternative synthesis route for CDP-diacylglycerol that takes place in the endoplasmic reticulum. This second route may supplement this pathway. All membrane-localized enzymes are coloured dark green in the image. First, dihydroxyacetone phosphate (or glycerone phosphate) from glycolysis is used by the cytosolic enzyme glycerol-3-phosphate dehydrogenase [NAD(+)] to synthesize sn-glycerol 3-phosphate. Second, the mitochondrial outer membrane enzyme glycerol-3-phosphate acyltransferase esterifies an acyl-group to the sn-1 position of sn-glycerol 3-phosphate to form 1-acyl-sn-glycerol 3-phosphate (lysophosphatidic acid or LPA). Third, the enzyme 1-acyl-sn-glycerol-3-phosphate acyltransferase converts LPA into phosphatidic acid (PA or 1,2-diacyl-sn-glycerol 3-phosphate) by esterifying an acyl-group to the sn-2 position of the glycerol backbone. PA is then transferred to the inner mitochondrial membrane to continue cardiolipin synthesis. Fourth, magnesium-dependent phosphatidate cytidylyltransferase catalyzes the conversion of PA into CDP-diacylglycerol. Fifth, CDP-diacylglycerol--glycerol-3-phosphate 3-phosphatidyltransferase synthesizes phosphatidylglycerophosphate (PGP). Sixth, phosphatidylglycerophosphatase and protein-tyrosine phosphatase dephosphorylates PGP to form phosphatidylglycerol (PG). Last, cardiolipin synthase catalyzes the synthesis of cardiolipin by transferring a phosphatidyl group from a second CDP-diacylglycerol to PG. It requires a divalent metal cation cofactor.

Proteins
Glycerol-3-phosphate dehydrogenase [NAD(+)], cytoplasmic (GPD1, P21695); 1-Acyl-sn-glycerol-3-phosphate acyltransferase epsilon (AGPAT5, Q9NUQ2); Phosphatidate cytidylyltransferase 2 (CDS2, O95674); CDP-diacylglycerol--glycerol-3-phosphate 3-phosphatidyltransferase, mitochondrial (PGS1, Q32NB8); Phosphatidylglycerophosphatase and protein-tyrosine phosphatase 1 (PTPMT1, Q8WUK0); Cardiolipin synthase (CRLS1, Q9UJA2); Glycerol-3-phosphate acyltransferase

Genes in the diagram
GPAM

Metabolites
Coenzyme A; Cytidine monophosphate; Cytidine triphosphate; Dihydroxyacetone phosphate; Glycerol 3-phosphate; Heptadecanoyl-CoA; Hydrogen Ion; Isotetradecanoyl-CoA; LysoPA(i-14:0/0:0); NAD; NADH; PG(16:0/16:0); Phosphate; Pyrophosphate; Water

Reactions among these elements
1. Dihydroxyacetone phosphate + NADH => Glycerol 3-phosphate + NAD; catalyst: Glycerol-3-phosphate dehydrogenase [NAD(+)], cytoplasmic (GPD1)
2. Isotetradecanoyl-CoA + Glycerol 3-phosphate => Coenzyme A + LysoPA(i-14:0/0:0); catalyst: Glycerol-3-phosphate acyltransferase (GPAM)

References
PMID 16678169, PMID 21173190, PMID 22409430, PMID 16460752, PMID 24549054, PMID 7772607, PMID 14702039, PMID 17974005